Nicotinate and nicotinamide metabolism in Lactobacillus gasseri CECT 5714
Subsystem of Lactobacillus gasseri CECT 5714 (Tjmoutinho/Lactobacillus), a genome-scale metabolic model of Lactobacillus gasseri CECT 5714. It holds 10 reactions and 11 genes.
The model file names no subsystems; reactions are grouped by the subsystem or pathway that their identifiers have in BiGG, VMH, KEGG or MetaCyc, so a group may be only a fragment of its pathway.

- H2O + Nicotinamide -> NH3 + Niacin in the cytosol. Nicotinamide amidohydrolase (EC 3.5.1.19, 3.5.1.4), encoded by 1185324_._3_._peg_._1143 or 1185324_._3_._peg_._35.
- PPi + Nicotinate ribonucleotide <-> PRPP + Niacin in the cytosol. Nicotinate D-ribonucleotide:diphosphate phosphoribosyltransferase (EC 2.4.2.11), encoded by 1185324_._3_._peg_._1066 or 1185324_._3_._peg_._1067.
- H+ + PRPP + Quinolinate -> CO2 + PPi + Nicotinate ribonucleotide in the cytosol. Nicotinate-nucleotide:pyrophosphate phosphoribosyltransferase (carboxylating) (EC 2.4.2.19), encoded by 1185324_._3_._peg_._1856 or 1185324_._3_._peg_._831.
- H2O + Nicotinate ribonucleotide -> Phosphate + Nicotinate D-ribonucleoside in the cytosol. Nicotinate D-ribonucleotide phosphohydrolase (EC 3.1.3.5), encoded by 1185324_._3_._peg_._53.
- ATP + Nicotinate ribonucleotide <-> PPi + Deamido-NAD in the cytosol. ATP:nicotinamide-nucleotide adenylyltransferase (EC 2.7.7.1, 2.7.7.18), encoded by 1185324_._3_._peg_._944 or 1185324_._3_._peg_._944.
- ATP + NH3 + Deamido-NAD -> NAD + PPi + AMP + 2 H+ in the cytosol. deamido-NAD+:ammonia ligase (AMP-forming) (EC 6.3.1.5, 6.3.5.1), encoded by 1185324_._3_._peg_._1065.
- ATP + NAD <-> NADP + ADP + H+ in the cytosol. ATP:NAD+ 2'-phosphotransferase (EC 2.7.1.23), encoded by 1185324_._3_._peg_._894.
- H2O + Nicotinamide ribonucleotide -> Phosphate + N-Ribosylnicotinamide in the cytosol. Nicotinamide ribonucleotide phosphohydrolase (EC 3.1.3.5), encoded by 1185324_._3_._peg_._53.
- ATP + N-Ribosylnicotinamide <-> ADP + H+ + Nicotinamide ribonucleotide in the cytosol. ATP:N-ribosylnicotinamide 5'-phosphotransferase (EC 2.7.1.22), encoded by 1185324_._3_._peg_._368.
- ATP + Nicotinamide ribonucleotide <-> NAD + PPi in the cytosol. ATP:nicotinamide-nucleotide adenylyltransferase (EC 2.7.7.1, 2.7.7.18), encoded by 1185324_._3_._peg_._944.

Genes: 1185324_._3_._peg_._53, 1185324_._3_._peg_._1856, 1185324_._3_._peg_._831, 1185324_._3_._peg_._1143, 1185324_._3_._peg_._35, 1185324_._3_._peg_._944, 1185324_._3_._peg_._1066, 1185324_._3_._peg_._1067, 1185324_._3_._peg_._368, 1185324_._3_._peg_._894, 1185324_._3_._peg_._1065